One subsystem of BiGGr 562_29027, a genome-scale metabolic model of Escherichia coli (genome 562.29027): 12 reactions and 21 genes.
The model file names no subsystems; reactions are grouped by the subsystem or pathway that their identifiers have in BiGG, VMH, KEGG or MetaCyc, so a group may be only a fragment of its pathway.

- 2-demethylmenaquinol-8 + fumarate(2-) → 2-demethylmenaquinone-8 + succinate(2-) in the cytosol. fumarate reductase (EC 1.3.99.1), encoded by FMPEIKGO_00475 and FMPEIKGO_00474 and FMPEIKGO_00476 and FMPEIKGO_00477.
- ATP(4-) + coenzyme A(4-) + succinate(2-) ⇌ ADP(3-) + phosphate + succinyl-CoA(5-) in the cytosol. succinyl-CoA synthetase (ADP-forming) (EC 6.2.1.5), encoded by FMPEIKGO_01506 and FMPEIKGO_01505. Rhea 17661.
- fumarate(2-) + H2O ⇌ (S)-malate(2-) in the cytosol. fumarase (EC 4.2.1.2), encoded by FMPEIKGO_02504 or FMPEIKGO_00442 or FMPEIKGO_02503. Rhea 12460.
- (S)-malate(2-) + menaquinone-8 → menaquinol-8 + oxaloacetate(2-) in the cytosol. Malate dehydrogenase (menaquinone 8 as acceptor), encoded by FMPEIKGO_03283. Rhea 29087.
- fumarate(2-) + menaquinol-8 → menaquinone-8 + succinate(2-) in the cytosol. fumarate reductase, encoded by FMPEIKGO_00475 and FMPEIKGO_00474 and FMPEIKGO_00476 and FMPEIKGO_00477. Rhea 29215.
- acetyl-CoA(4-) + H2O + oxaloacetate(2-) → citrate(3-) + coenzyme A(4-) + hydron in the cytosol. citrate synthase (EC 2.3.3.1, 2.3.3.16, 2.3.3.3), encoded by FMPEIKGO_01497. Rhea 16845.
- citrate(3-) → acetate + oxaloacetate(2-) in the cytosol. Citrate lyase (EC 4.1.3.6), encoded by FMPEIKGO_01405 and FMPEIKGO_01408 and FMPEIKGO_01407 and FMPEIKGO_01406. Rhea 10760.
- 2-oxoglutarate(2-) + coenzyme A(4-) + NAD(1-) → CO2 + NADH(2-) + succinyl-CoA(5-) in the cytosol. 2-Oxogluterate dehydrogenase (EC 1.2.1.52, 1.2.4.2, 1.8.1.4), encoded by FMPEIKGO_01504 and FMPEIKGO_00856 and FMPEIKGO_01503. Rhea 27786.
- (S)-malate(2-) + ubiquinone-8 → oxaloacetate(2-) + ubiquinol-8 in the cytosol. Malate dehydrogenase (ubiquinone 8 as acceptor), encoded by FMPEIKGO_03283. Rhea 29083.
- (S)-malate(2-) + dioxygen → hydrogen peroxide + oxaloacetate(2-) in the cytosol. malate oxidase (EC 1.1.5.4), no gene assigned.
- cis-aconitate(3-) + H2O ⇌ isocitrate(3-) in the cytosol. aconitase (half-reaction B, Isocitrate hydro-lyase) (EC 4.2.1.3), encoded by FMPEIKGO_00858 or FMPEIKGO_02223.
- isocitrate(3-) + NADP(3-) ⇌ 2-oxoglutarate(2-) + CO2 + NADPH(4-) in the cytosol. isocitrate dehydrogenase (NADP) (EC 1.1.1.42), encoded by FMPEIKGO_02060.

Subsystem: Citric Acid Cycle